# Glyoxylate and dicarboxylate metabolism - Propionibacterium freudenreichii subsp. freudenreichii DSM 20271
KEGG pathway pfre00630
Organism: Propionibacterium freudenreichii subsp. freudenreichii DSM 20271 (Prokaryotes > Bacteria > Actinomycetota > Propionibacterium)
Genes are placed on KEGG's reference pathway by orthology. The organism may not use every step.
Class: Metabolism > Carbohydrate metabolism

## Glyoxylate cycle (module M00012, partly present)
(1) Acetyl-CoA + Oxaloacetate <=> Citrate. Citrate + CoA <=> Acetyl-CoA + H2O + Oxaloacetate (R00351, EC 2.3.3.1). Catalysed by citrate synthase: RM25_2325, RM25_0125.
(2) Citrate <=> cis-Aconitate. Citrate <=> cis-Aconitate + H2O (R01325, EC 4.2.1.3). Catalysed by aconitate hydratase: RM25_0933.
(3) cis-Aconitate <=> Isocitrate. Isocitrate <=> cis-Aconitate + H2O (R01900, EC 4.2.1.3). Catalysed by aconitate hydratase: RM25_0933.
(4) Isocitrate => Glyoxylate. Reaction R00479. No gene is listed for this step.
(5) Acetyl-CoA + Glyoxylate => (S)-Malate. Reaction R00472 or R00473 then R10612. No gene is listed for this step.
(6) (S)-Malate <=> Oxaloacetate. (S)-Malate + NAD+ <=> Oxaloacetate + NADH + H+ (R00342, EC 1.1.1.37). Catalysed by malate dehydrogenase: RM25_0648.

## Propanoyl-CoA metabolism, propanoyl-CoA => succinyl-CoA (module M00741, partly present)
(1) Propanoyl-CoA => (S)-Methylmalonyl-CoA. ATP + Propanoyl-CoA + HCO3- <=> ADP + Orthophosphate + (S)-Methylmalonyl-CoA (R01859, EC 6.4.1.3). Catalysed by acetyl-CoA/propionyl-CoA/long-chain acyl-CoA carboxylase, biotin carboxylase, biotin carboxyl carrier protein: RM25_0676; propionyl-CoA/long-chain acyl-CoA carboxylase carboxyl transferase subunit: RM25_0683.
(2) (S)-Methylmalonyl-CoA => (R)-Methylmalonyl-CoA. (R)-Methylmalonyl-CoA <=> (S)-Methylmalonyl-CoA (R02765, EC 5.1.99.1). Catalysed by methylmalonyl-CoA/ethylmalonyl-CoA epimerase: RM25_1118.
(3) (R)-Methylmalonyl-CoA <=> Succinyl-CoA (R00833, EC 5.4.99.2). Catalysed by methylmalonyl-CoA mutase: RM25_0732, RM25_0733.

## Further reactions
* Acetyl-CoA => Acetoacetyl-CoA. 2 Acetyl-CoA <=> CoA + Acetoacetyl-CoA (R00238, EC 2.3.1.9). Catalysed by acetyl-CoA C-acetyltransferase: RM25_0261.
* (2S)-Ethylmalonyl-CoA <=> (2R)-Ethylmalonyl-CoA (R09979, EC 5.1.99.1). Catalysed by methylmalonyl-CoA/ethylmalonyl-CoA epimerase: RM25_1118.
* Hydrogen peroxide => Oxygen. 2 Hydrogen peroxide <=> Oxygen + 2 H2O (R00009, EC 1.11.1.6). Catalysed by catalase: RM25_2315.
* Glycine => L-Serine. 5,10-Methylenetetrahydrofolate + Glycine + H2O <=> Tetrahydrofolate + L-Serine (R00945, EC 2.1.2.1). Catalysed by glycine hydroxymethyltransferase: RM25_1781.
* Hydroxypyruvate => D-Glycerate. D-Glycerate + NAD+ <=> Hydroxypyruvate + NADH + H+ (R01388, EC 1.1.1.26). Catalysed by glyoxylate reductase: RM25_1546.
* Glycine => Ammonia. Glycine + Tetrahydrofolate + NAD+ <=> 5,10-Methylenetetrahydrofolate + Ammonia + CO2 + NADH + H+ (R01221, EC 1.4.1.27). Catalysed by glycine cleavage system P protein (glycine dehydrogenase): RM25_0961; dihydrolipoyl dehydrogenase: RM25_1087; glycine cleavage system T protein (aminomethyltransferase): RM25_1509; glycine cleavage system H protein: RM25_0956.
* 2-Oxoglutarate + Glyoxylate => 2-Hydroxy-3-oxoadipate. 2-Hydroxy-3-oxoadipate + CO2 <=> 2-Oxoglutarate + Glyoxylate (R00474, EC 2.2.1.5). Catalysed by multifunctional 2-oxoglutarate metabolism enzyme: RM25_1150.
* Glycolate <=> Glyoxylate. Glycolate + NAD+ <=> Glyoxylate + NADH + H+ (R00717, EC 1.1.1.26). Catalysed by glyoxylate reductase: RM25_1546.
* L-Glutamate => L-Glutamine. ATP + L-Glutamate + Ammonia <=> ADP + Orthophosphate + L-Glutamine (R00253, EC 6.3.1.2). Catalysed by glutamine synthetase: RM25_1513, RM25_1519.
* Hydroxypyruvate <=> 2-Hydroxy-3-oxopropanoate (R01394, EC 5.3.1.22). Catalysed by hydroxypyruvate isomerase: RM25_0102.
* D-Glycerate => 2-Phospho-D-glycerate. D-Glycerate + ATP <=> 2-Phospho-D-glycerate + ADP (R08572, EC 2.7.1.165). Catalysed by glycerate 2-kinase: RM25_1569, RM25_1504.
* 4-Hydroxy-2-oxoglutarate <=> Pyruvate + Glyoxylate (R00470, EC 4.1.3.42). Catalysed by 2-dehydro-3-deoxyphosphogluconate aldolase / (4S)-4-hydroxy-2-oxoglutarate aldolase: RM25_0394.

## Modules complete in this genome
* Glycine cleavage system (M00621)
